1965570.0 (lanl/friendlyNets): Pantothenate and CoA biosynthesis
Organism: Anaeromassilibacillus sp. An172
11 reactions and 7 genes.
The model file names no subsystems; reactions are grouped by the subsystem or pathway that their identifiers have in BiGG, VMH, KEGG or MetaCyc, so a group may be only a fragment of its pathway.

- PAN + ATP -> ADP + H+ + 4-phosphopantothenate in the cytosol. ATP:pantothenate 4'-phosphotransferase (EC 2.7.1.33), encoded by WP_087378349.1 or WP_087376816.1.
- CTP + L-Cysteine + 4-phosphopantothenate -> (R)-4'-Phosphopantothenoyl-L-cysteine + PPi + CMP + 2 H+ in the cytosol. (R)-4'-Phosphopantothenate:L-cysteine ligase (EC 6.3.2.5), encoded by WP_087376814.1.
- H+ + (R)-4'-Phosphopantothenoyl-L-cysteine -> CO2 + Phosphopantetheine in the cytosol. N-[(R)-4'-Phosphopantothenoyl]-L-cysteine carboxy-lyase (EC 4.1.1.36), encoded by WP_087376814.1.
- Phosphopantetheine + ATP -> PPi + Dephospho-CoA in the cytosol. ATP:pantetheine-4'-phosphate adenylyltransferase (EC 2.7.7.3), encoded by WP_087376377.1.
- Dephospho-CoA + ATP -> ADP + CoA + H+ in the cytosol. ATP:dephospho-CoA 3'-phosphotransferase (EC 2.7.1.24), encoded by WP_158096239.1.
- ATP + L-Cysteine + 4-phosphopantothenate -> PPi + AMP + 2 H+ + (R)-4'-Phosphopantothenoyl-L-cysteine in the cytosol. (R)-4'-Phosphopantothenate:L-cysteine ligase (EC 6.3.2.5, 6.3.2.51), encoded by WP_087376814.1.
- N-Pantothenoylcysteine + ATP -> ADP + H+ + (R)-4'-Phosphopantothenoyl-L-cysteine in the cytosol. ATP:pantothenate 4'-phosphotransferase (EC 2.7.1.33), encoded by WP_087378349.1 or WP_087376816.1.
- Pantetheine + ATP -> ADP + H+ + Phosphopantetheine in the cytosol. ATP:pantothenate 4'-phosphotransferase (EC 2.7.1.33, 2.7.1.34), encoded by WP_087378349.1 or WP_087376816.1.
- ALCTT + NADPH + H+ <-> NADP + 2,3-Dihydroxy-isovalerate in the cytosol. 2,3-Dihydroxy-3-methylbutanoate:NADP+ oxidoreductase (isomerizing) (EC 1.1.1.86), encoded by WP_087377940.1.
- 2,3-Dihydroxy-isovalerate -> 3-Methyl-2-oxobutanoate + H2O in the cytosol. 2,3-Dihydroxy-3-methylbutanoate hydro-lyase (EC 4.2.1.9), encoded by WP_087377205.1.
- CoA + apo-ACP -> Adenosine 3-5-bisphosphate + ACP in the cytosol. CoA:apo-[acyl-carrier-protein] pantetheinephosphotransferase (EC 2.7.8.-, 2.7.8.7), no gene assigned.